Taurine and hypotaurine metabolism in Scheffersomyces stipitis
Subsystem of Pichia stipitis (Fxe/biomodels), a genome-scale metabolic model of Scheffersomyces stipitis. It holds 3 reactions.

reaction | equation | compartment | EC | gene rule | PMID
3-Sulfino-L-alanine carboxy-lyase | 3-Sulfino-L-alanine => CO2 + Hypotaurine | cytosol | - | - | -
hypotaurine:NAD+ oxidoreductase | H2O + NAD+ + Hypotaurine => NADH + H+ + Taurine | cytosol | - | - | -
Taurine, 2-oxoglutarate:O2 oxidoreductase (sulfite-forming) | 2-Oxoglutarate + Oxygen + Taurine => CO2 + Succinate + Sulfite + Aminoacetaldehyde | cytosol | - | - | -